One subsystem of target_model_Cluster23_nrps_ladderane (kaist-sbml/gem), a genome-scale metabolic model of an organism or community that the file does not name: 5 reactions and 25 genes.

1. RX:glutathione R-transferase
   R-S-Glutathione + Halide ⇌ RX + Reduced glutathione  (cytoplasm)
   Genes: SVEN_RS06425 or SVEN_RS05560 or SVEN_RS08285 or SVEN_RS29325 or SVEN_RS29785 or SVEN_RS07410 or SVEN_RS02045 or SVEN_RS19065 or SVEN_RS20090 or SVEN_RS30950 or SVEN_RS08445 or SVEN_RS19925 or SVEN_RS00660 or SVEN_RS11900

2. rxn12003
   R-S-Cysteinylglycine + H2O ⇌ S-Substituted + Glycine  (cytoplasm)
   Genes: SVEN_RS09050

3. L-glutamate:L-cysteine gamma-ligase (ADP-forming)
   H+ + Phosphate + L-gamma-glutamyl-L-cysteinate(1-) + ADP ⇌ L-Cysteine + L-Glutamate + ATP  (cytoplasm)
   Genes: SVEN_RS34025

4. tryparedoxin:hydroperoxide oxidoreductase
   Tryparedoxin + ROOH ⇌ H2O + Tryparedoxin + ROH  (cytoplasm)
   Genes: SVEN_RS20915 or SVEN_RS01040 or SVEN_RS29995 or SVEN_RS23335 or SVEN_RS23330 or SVEN_RS36340 or SVEN_RS32305 or SVEN_RS22360 or SVEN_RS29845

5. trypanothione:hydroperoxide oxidoreductase
   H2O + Trypanothione + ROH ⇌ ROOH + Trypanothione  (cytoplasm)
   Genes: SVEN_RS20915 or SVEN_RS01040 or SVEN_RS29995 or SVEN_RS23335 or SVEN_RS23330 or SVEN_RS36340 or SVEN_RS32305 or SVEN_RS22360 or SVEN_RS29845

Subsystem: Glutathione metabolism